A KEGG organism pathway
Organism: Rhodopseudomonas palustris TIE-1 (Prokaryotes > Bacteria > Alphaproteobacteria > Rhodopseudomonas)
Derived from the reference map by orthology, which does not show that the pathway is active here.

[Interactions and regulation (reference wiring, genes placed by orthology)]
  Orthophosphate is linked to Rpal_5267 [phoR] (relation type not given).
  Rpal_5267 [phoR] activates Rpal_5261 [phoB] by phosphorylation.
  Rpal_5261 [phoB] induces expression of Rpal_0396 [ALP].
  Potassium cation is linked to Rpal_4851 [envZ] (relation type not given).
  Rpal_4851 [envZ] activates Rpal_4852 [ompR] by phosphorylation.
  Potassium cation activates Rpal_3410 [kdpD].
  Rpal_3410 [kdpD] activates Rpal_3409 [kdpE] by phosphorylation.
  Rpal_3409 [kdpE] induces expression of Rpal_3413 [kdpA], Rpal_3412 [kdpB] and Rpal_3411 [kdpC].

[Genes]
  Rpal_5267: PAS/PAC sensor signal transduction histidine kinase [K07636; EC 2.7.13.3]
  Rpal_5261: two component transcriptional regulator, winged helix family [K07657]
  Rpal_0396: Alkaline phosphatase [K01077; EC 3.1.3.1]
  Rpal_5006: Alkaline phosphatase [K01113; EC 3.1.3.1]
  [EC:3.1.3.1]
  Rpal_4257: phosphate ABC transporter, periplasmic phosphate-binding protein [K02040]
  Rpal_5266: phosphate ABC transporter, periplasmic phosphate-binding protein [K02040]
  Rpal_4851: integral membrane sensor signal transduction histidine kinase [K07638; EC 2.7.13.3]
  Rpal_4852: two component transcriptional regulator, winged helix family [K07659]
  Rpal_2140: protease Do [K04771; EC 3.4.21.107]
  Rpal_4002: protease Do [K04771; EC 3.4.21.107]
  Rpal_5052: protease Do [K04771; EC 3.4.21.107]
  Rpal_1530: efflux transporter, RND family, MFP subunit [K07799]
  Rpal_2842: efflux transporter, RND family, MFP subunit [K07799]
  Rpal_3971: efflux transporter, RND family, MFP subunit [K07799]
  Rpal_1529: acriflavin resistance protein [K07788]
  Rpal_2843: acriflavin resistance protein [K07788]
  Rpal_3972: acriflavin resistance protein [K07788]
  Rpal_2844: acriflavin resistance protein [K07789]
  Rpal_1047: outer membrane efflux protein [K07796]
  Rpal_1046: efflux transporter, RND family, MFP subunit [K07798]
  Rpal_1604: efflux transporter, RND family, MFP subunit [K07798]
  Rpal_1045: heavy metal efflux pump, CzcA family [K07787]
  Rpal_1603: heavy metal efflux pump, CzcA family [K07787]
  Rpal_0707: flagellin domain protein [K02406]
  Rpal_2540: protein of unknown function DUF1522 [K02406]
  Rpal_4438: protein of unknown function DUF1522 [K02406]
  Rpal_4452: protein of unknown function DUF1522 [K02406]
  Rpal_2220: MotA/TolQ/ExbB proton channel [K02556]
  Rpal_3410: osmosensitive K+ channel signal transduction histidine kinase [K07646; EC 2.7.13.3]
  Rpal_3409: two component transcriptional regulator, winged helix family [K07667]
  Rpal_3413: potassium-transporting ATPase, [K01546]
  Rpal_3412: K+-transporting ATPase, [K01547; EC 7.2.2.6]
  Rpal_3411: potassium-transporting ATPase, [K01548]

[Compounds on the reference map, across all species]
Oxygen; Orthophosphate; L-Glutamate; D-Glucose; Manganese; Oxaloacetate; Zinc cation; Succinate; L-Aspartate; L-Glutamine; Copper; Nitrite; D-Glucose 6-phosphate; Fumarate; (S)-Malate; Citrate; Acetoacetate; CO; Potassium cation; Nitrate; Hydrogen; Nickel; Magnesium cation; Ubiquinone; Nitric oxide; L-Noradrenaline; Nitrogen; L-Adrenaline; Menaquinone; L-Fucose; Trimethylamine N-oxide; Bacitracin; Tetrathionate; (3R)-3-Hydroxydodecanoyl-[acyl-carrier protein]; 2-Demethylmenaquinone; Fe-enterobactin; Vancomycin; Lead; Polymyxin B; N-(3-(S)-Hydroxybutyryl)homoserine lactone; 3-Hydroxy-palmitic acid methyl ester; Ramoplanin A2; Colistin sulfate; Fe3+; AI-2; 3',5'-Cyclic diGMP; CAI-1; 12-Methyltetradecanoic acid; cis-11-Methyl-2-dodecenoic acid; AIP-1; CSP; AIP-2; AIP-3; AIP-4; AgrD1 peptide

Name of this pathway: Two-component system - Rhodopseudomonas palustris TIE-1
KEGG pathway rpt02020
Class: Environmental Information Processing > Signal transduction

Two-component signal transduction systems enable bacteria to sense, respond, and adapt to changes in their environment or in their intracellular state. Each two-component system consists of a sensor protein-histidine kinase (HK) and a response regulator (RR). In the prototypical two-component pathway, the sensor HK phosphorylates its own conserved His residue in response to a signal(s) in the environment. Subsequently, the phosphoryl group of HK is transferred onto a specific Asp residue on the RR. The activated RR can then effect changes in cellular physiology, often by regulating gene expression. Two-component pathways thus often enable cells to sense and respond to stimuli by inducing changes in transcription.

[Related pathways]
  Oxidative phosphorylation; Peptidoglycan biosynthesis; Nitrogen metabolism; Bacterial chemotaxis; Flagellar assembly; Bacterial secretion system
